iBsu1147_modify-checkpoint (tibbdc/ecBSU1): Fatty acid biosynthesis
Organism: Bacillus subtilis subsp. subtilis str. 168
15 reactions and 21 genes.
The model file names no subsystems; reactions are grouped by the subsystem or pathway that their identifiers have in BiGG, VMH, KEGG or MetaCyc, so a group may be only a fragment of its pathway.

1. Long-chain-fatty-acid--CoA ligase (EC 6.2.1.3);Acetoacetyl-CoA synthetase [leucine] (EC 6.2.1.16)|Long-chain-fatty-acid--CoA ligase (EC 6.2.1.3)(BSU18250) (FACOAL160p)
   ATP + CoA + H+ + Hexadecanoic acid => AMP + Palmitoyl-CoA + Pyrophosphate  (cytosol)
   Genes: lcfB or lcfA or ydaB or yhfT or ldeI or pksJ

2. 3-oxoacyl-[acyl-carrier-protein] synthase III (EC 2.3.1.41);3-oxoacyl-[acyl-carrier-protein] synthase, KASIII (EC 2.3.1.41)(BSU11330);3-oxoacyl-[acyl-carrier-protein] synthase, KASII (EC 2.3.1.41)(BSU11340) (KAS14_1)
   Acetyl-[acyl-carrier protein] + H+ + Malonyl-[acyl-carrier protein] => Acyl-carrier protein + Acetoacetyl-[acp] + CO2  (cytosol)
   Genes: (fabHA and fabF) or (fabHB and fabF)

3. 3-oxoacyl-[acyl-carrier protein] reductase (EC 1.1.1.100);3-oxoacyl-[acyl-carrier protein] reductase(BSU16870);3-oxoacyl-[acyl-carrier protein] reductase(BSU29420) (3OAR40_1)
   (3R)-3-Hydroxybutanoyl-[acyl-carrier protein] + NADP+ <=> Acetoacetyl-[acp] + H+ + NADPH  (cytosol)
   Genes: fabG or efpI or ytkK

4. (3R)-hydroxymyristoyl-[acyl carrier protein] dehydratase (EC 4.2.1.-) (3HAD40_1)
   (3R)-3-Hydroxybutanoyl-[acyl-carrier protein] <=> But-2-enoyl-[acyl-carrier protein] + H2O  (cytosol)
   Genes: fabZ

5. 3-oxoacyl-[acyl-carrier protein] reductase (EC 1.1.1.100);3-oxoacyl-[acyl-carrier protein] reductase(BSU16870);3-oxoacyl-[acyl-carrier protein] reductase(BSU29420) (3OAR100_1)
   (3R)-3-Hydroxydecanoyl-[acyl-carrier protein] + NADP+ <=> 3-Oxodecanoyl-[acp] + H+ + NADPH  (cytosol)
   Genes: fabG or efpI or ytkK

6. 3-oxoacyl-[acyl-carrier protein] reductase (EC 1.1.1.100);3-oxoacyl-[acyl-carrier protein] reductase(BSU16870);3-oxoacyl-[acyl-carrier protein] reductase(BSU29420) (3OAR60_1)
   (R)-3-Hydroxyhexanoyl-[acp] + NADP+ <=> 3-Oxohexanoyl-[acp] + H+ + NADPH  (cytosol)
   Genes: fabG or efpI or ytkK

7. (3R)-hydroxymyristoyl-[acyl carrier protein] dehydratase (EC 4.2.1.-) (3HAD60_1)
   (R)-3-Hydroxyhexanoyl-[acp] <=> H2O + trans-Hex-2-enoyl-[acp]  (cytosol)
   Genes: fabZ

8. (3R)-hydroxymyristoyl-[acyl carrier protein] dehydratase (EC 4.2.1.-) (3HAD120_1)
   (R)-3-Hydroxydodecanoyl-[acp] <=> H2O + trans-Dodec-2-enoyl-[acp]  (cytosol)
   Genes: fabZ

9. Enoyl-[acyl-carrier-protein] reductase [NADH] (EC 1.3.1.9);Enoyl-[acyl-carrier-protein] reductase [FMN] (EC 1.3.1.9) homolog(BSU26800) (R04966)
   H+ + NADH + trans-Tetradec-2-enoyl-[acp] => NAD+ + Tetradecanoyl-[acp]  (cytosol)
   Genes: fabI or yrpB

10. 3-oxoacyl-[acyl-carrier-protein] synthase III (EC 2.3.1.41);3-oxoacyl-[acyl-carrier-protein] synthase, KASIII (EC 2.3.1.41)(BSU11330);3-oxoacyl-[acyl-carrier-protein] synthase, KASII (EC 2.3.1.41)(BSU11340) (R04968)
   H+ + Malonyl-[acyl-carrier protein] + Tetradecanoyl-[acp] => 3-Oxohexadecanoyl-[acp] + Acyl-carrier protein + CO2  (cytosol)
   Genes: (fabHA and fabF) or (fabHB and fabF)

11. Enoyl-[acyl-carrier-protein] reductase [NADPH] (EC 1.3.1.10) (R04967)
   H+ + NADPH + trans-Tetradec-2-enoyl-[acp] => NADP+ + Tetradecanoyl-[acp]  (cytosol)
   Genes: fabL

12. Enoyl-[acyl-carrier-protein] reductase [NADH] (EC 1.3.1.9);Enoyl-[acyl-carrier-protein] reductase [FMN] (EC 1.3.1.9) homolog(BSU26800) (R04969)
   H+ + NADH + trans-Hexadec-2-enoyl-[acp] => Hexadecanoyl-[acp] + NAD+  (cytosol)
   Genes: fabI or yrpB

13. Enoyl-[acyl-carrier-protein] reductase [NADPH] (EC 1.3.1.10) (R04970)
   H+ + NADPH + trans-Hexadec-2-enoyl-[acp] => Hexadecanoyl-[acp] + NADP+  (cytosol)
   Genes: fabL

14. Biotin operon repressor|Biotin-protein ligase (EC 6.3.4.15);Biotin carboxylase of acetyl-CoA carboxylase (EC 6.3.4.14)(BSU24340);Biotin carboxyl carrier protein of acetyl-CoA carboxylase(BSU24350) (BTNC)
   ATP + Holo-[carboxylase] + HCO3- => ADP + Carboxybiotin-carboxyl-carrier protein + H+ + Orthophosphate  (cytosol)
   Genes: accB and accC and birA

15. Acetyl-coenzyme A carboxyl transferase alpha chain (EC 6.4.1.2);Acetyl-coenzyme A carboxyl transferase beta chain (EC 6.4.1.2)(BSU29210) (ACCOAC_1)
   Acetyl-CoA + Carboxybiotin-carboxyl-carrier protein <=> Holo-[carboxylase] + Malonyl-CoA  (cytosol)
   Genes: accD and accA